# Phosphatidylethanolamine Biosynthesis PE(16:0/20:3(8Z,11Z,14Z)) (SMP0071382, PW072398)

Organism: Mus musculus
Category: Metabolic
Propagated by homology from PW016031

## Description
Phosphatidylethanolamines (PE) are a class of phospholipids that incorporate a phosphoric acid headgroup into a diacylglycerol backbone. They are the second most abundant phospholipid in eukaryotic cell membranes, and contrary to phosphatidylcholine, it is concentrated with phosphatidylserine in the cell membrane's inner leaflet. In the visualization, all enzymes that are dark green in colour are membrane-localized. The first pathway synthesizes phosphatidylethanolamine from ethanolamine via the Kennedy pathway. First, the cytosol-localized enzyme choline/ethanolamine kinase catalyzes the conversion of choline into phosphocholine. Second, choline-phosphate cytidylyltransferase, localized to the endoplasmic reticulum membrane, catalyzes the conversion of phosphocholine to CDP-choline. Last, choline/ethanolaminephosphotransferase catalyzes phosphatidylcholine biosynthesis from CDP-choline. It requires either magnesium or manganese ions as cofactors. Phosphatidylethanolamine is also synthesized from phosphatidylserine at the mitochondrial inner membrane by phosphatidylserine decarboxylase. Phosphatidylserine, itself, is synthesized using a base-exchange reaction with phosphatidylcholine. This reaction is catalyzed by phosphatidylserine synthase which is located in the endoplasmic reticulum membrane.

## Reactions and transport
1. L-Serine + PC(16:0/20:3(8Z,11Z,14Z)) => PS(16:0/20:3(8Z,11Z,14Z)) + Choline; enzyme: Phosphatidylserine synthase 1 (Ptdss1); EC 2.7.8.-
2. Transport: PS(16:0/20:3(8Z,11Z,14Z)) [Endoplasmic Reticulum Membrane] => PS(16:0/20:3(8Z,11Z,14Z)) [Mitochondrial Inner Membrane]
3. PS(16:0/20:3(8Z,11Z,14Z)) => PE(16:0/20:3(8Z,11Z,14Z)) + Carbon dioxide; enzyme: Phosphatidylserine decarboxylase proenzyme, mitochondrial (Pisd)
4. Transport: PE(16:0/20:3(8Z,11Z,14Z)) [Endoplasmic Reticulum Membrane] => PE(16:0/20:3(8Z,11Z,14Z)) [Mitochondrial Inner Membrane]
5. Ethanolamine + Adenosine triphosphate => Adenosine diphosphate + Hydrogen Ion + O-Phosphoethanolamine; enzyme: Choline kinase alpha (Chka); EC 2.7.1.82
6. Cytidine triphosphate + O-Phosphoethanolamine => CDP-Ethanolamine + Pyrophosphate; enzyme: Ethanolamine-phosphate cytidylyltransferase (Pcyt2); EC 2.7.7.14
7. CDP-Ethanolamine + DG(16:0/20:3(8Z,11Z,14Z)/0:0) => Cytidine monophosphate + PE(16:0/20:3(8Z,11Z,14Z)); enzyme: Choline/ethanolaminephosphotransferase 1 (Cept1)

## Linked pathways
Phosphatidylcholine Biosynthesis via PC(16:0/20:3(8Z,11Z,14Z))

## Proteins
Phosphatidylserine synthase 1 (Ptdss1, Q99LH2); Ethanolamine-phosphate cytidylyltransferase (Pcyt2, Q922E4); Choline kinase alpha (Chka, O54804); Choline/ethanolaminephosphotransferase 1 (Cept1, Q8BGS7); Phosphatidylserine decarboxylase proenzyme, mitochondrial (Pisd, Q8BSF4)

## Metabolites
Adenosine diphosphate; Adenosine triphosphate; CDP-Ethanolamine; Carbon dioxide; Choline; Cytidine monophosphate; Cytidine triphosphate; DG(16:0/20:3(8Z,11Z,14Z)/0:0); Ethanolamine; Hydrogen Ion; L-Serine; O-Phosphoethanolamine; PC(16:0/20:3(8Z,11Z,14Z)); PE(16:0/20:3(8Z,11Z,14Z)); PS(16:0/20:3(8Z,11Z,14Z)); Pyrophosphate